sucrose biosynthesis I (from photosynthesis) in an organism or community that the file does not name
Subsystem of Mergem of draft translated to metanetx (mergem v1.1.0) (natJimenez/eukaryo_methods), a genome-scale metabolic model of an organism or community that the file does not name. It holds 4 reactions and 76 genes.
The model file names no subsystems; reactions are grouped by the subsystem or pathway that their identifiers have in BiGG, VMH, KEGG or MetaCyc, so a group may be only a fragment of its pathway.

1. fructose-bisphosphate aldolase
   β-D-fructose 1,6-bisphosphate <-> D-glyceraldehyde 3-phosphate + glycerone phosphate  (cytosol)
   Genes: gp_EGW__ONE____FIVE____TWO____THREE____ZERO______FOUR____SIX______ONE__ or gp_EGW__ZERO____ONE____FIVE____NINE____SEVEN______FOUR____SIX______ONE__ or gp_EGW__ONE____ONE____SEVEN____TWO____FIVE______FOUR____SIX______ONE__ or gp_EGV__NINE____NINE____FOUR____TWO____EIGHT______FOUR____SIX______ONE__ or gp_EGW__ZERO____NINE____EIGHT____SIX____SEVEN______FOUR____SIX______ONE__

2. glyceraldehyde-3-phosphate dehydrogenase
   D-glyceraldehyde 3-phosphate + phosphate + NAD+ <-> H+ + 3-phospho-D-glyceroyl-phosphate + NADH  (cytosol)
   Genes: gp_EGW__ZERO____ONE____FIVE____ZERO____THREE______FOUR____SIX______ONE__ or gp_EGW__ZERO____EIGHT____FIVE____FOUR____FOUR______FOUR____SIX______ONE__ or gp_EGV__NINE____FIVE____NINE____SEVEN____THREE______FOUR____SIX______ONE__ or gp_EGV__NINE____EIGHT____TWO____ONE____SIX______FOUR____SIX______ONE__ or gp_EGV__NINE____EIGHT____FIVE____TWO____FOUR______FOUR____SIX______ONE__ or gp_EGV__NINE____TWO____ONE____NINE____SIX______FOUR____SIX______ONE__ or gp_EGV__NINE____SIX____SEVEN____ONE____SEVEN______FOUR____SIX______ONE__ or gp_EGW__ONE____ZERO____TWO____ZERO____FIVE______FOUR____SIX______ONE__ or gp_EGW__ZERO____ZERO____THREE____ONE____ONE______FOUR____SIX______ONE__ or gp_EGV__NINE____FIVE____TWO____FOUR____ONE______FOUR____SIX______ONE__ or gp_EGV__NINE____SEVEN____FIVE____SEVEN____ZERO______FOUR____SIX______ONE__ or gp_EGW__ONE____THREE____TWO____EIGHT____FOUR______FOUR____SIX______ONE__ or gp_EGW__ZERO____NINE____SEVEN____SEVEN____ONE______FOUR____SIX______ONE__ or gp_EGW__ONE____ZERO____TWO____SIX____SIX______FOUR____SIX______ONE__ or gp_EGV__NINE____EIGHT____TWO____ONE____SEVEN______FOUR____SIX______ONE__ or gp_EGW__ZERO____ZERO____FIVE____ZERO____THREE______FOUR____SIX______ONE__ or gp_EGW__ZERO____THREE____EIGHT____THREE____THREE______FOUR____SIX______ONE__ or gp_EGV__NINE____ONE____SEVEN____ZERO____SIX______FOUR____SIX______ONE__ or gp_EGW__ONE____ZERO____SEVEN____NINE____FIVE______FOUR____SIX______ONE__ or gp_EGW__ZERO____THREE____FIVE____SIX____FIVE______FOUR____SIX______ONE__ or gp_EGW__ONE____THREE____EIGHT____ZERO____FOUR______FOUR____SIX______ONE__ or gp_EGV__NINE____SEVEN____FIVE____SIX____NINE______FOUR____SIX______ONE__ or gp_EGW__ZERO____SEVEN____SEVEN____TWO____ONE______FOUR____SIX______ONE__ or gp_EGV__NINE____ONE____SEVEN____ZERO____ONE______FOUR____SIX______ONE__ or gp_EGV__NINE____THREE____ZERO____NINE____NINE______FOUR____SIX______ONE__ or gp_EGW__ZERO____SEVEN____ONE____EIGHT____ZERO______FOUR____SIX______ONE__ or gp_EGW__ZERO____NINE____SIX____SEVEN____FIVE______FOUR____SIX______ONE__ or gp_EGW__ZERO____ONE____FOUR____ONE____EIGHT______FOUR____SIX______ONE__ or gp_EGV__NINE____THREE____FIVE____TWO____EIGHT______FOUR____SIX______ONE__ or gp_EGV__NINE____THREE____FIVE____TWO____SIX______FOUR____SIX______ONE__ or gp_EGV__NINE____NINE____SIX____THREE____EIGHT______FOUR____SIX______ONE__ or gp_EGW__ZERO____SEVEN____SEVEN____THREE____SEVEN______FOUR____SIX______ONE__ or gp_EGV__NINE____ONE____EIGHT____NINE____SIX______FOUR____SIX______ONE__ or gp_EGW__ONE____THREE____THREE____FIVE____FIVE______FOUR____SIX______ONE__ or gp_EGW__ONE____ZERO____ZERO____EIGHT____SEVEN______FOUR____SIX______ONE__ or gp_EGW__ZERO____ZERO____ONE____FIVE____NINE______FOUR____SIX______ONE__ or gp_EGV__NINE____FOUR____SIX____EIGHT____NINE______FOUR____SIX______ONE__ or gp_EGW__ZERO____FOUR____THREE____FOUR____SEVEN______FOUR____SIX______ONE__ or gp_EGV__NINE____TWO____SIX____ONE____THREE______FOUR____SIX______ONE__ or gp_EGV__NINE____ONE____SEVEN____ZERO____SEVEN______FOUR____SIX______ONE__ or gp_EGV__NINE____NINE____SIX____SEVEN____EIGHT______FOUR____SIX______ONE__ or gp_EGV__NINE____FOUR____FIVE____TWO____THREE______FOUR____SIX______ONE__ or gp_EGV__NINE____ONE____SEVEN____ZERO____ZERO______FOUR____SIX______ONE__ or gp_EGW__ZERO____NINE____SEVEN____SEVEN____ZERO______FOUR____SIX______ONE__ or gp_EGW__ZERO____ONE____FIVE____SIX____FIVE______FOUR____SIX______ONE__ or gp_EGW__ONE____TWO____FOUR____SEVEN____NINE______FOUR____SIX______ONE__ or gp_EGW__ZERO____THREE____EIGHT____NINE____SEVEN______FOUR____SIX______ONE__ or gp_EGW__ONE____ZERO____TWO____ZERO____EIGHT______FOUR____SIX______ONE__ or gp_EGV__NINE____ONE____EIGHT____NINE____FIVE______FOUR____SIX______ONE__ or gp_EGW__ZERO____EIGHT____EIGHT____FOUR____FIVE______FOUR____SIX______ONE__ or gp_EGV__NINE____SIX____ZERO____SEVEN____THREE______FOUR____SIX______ONE__ or gp_EGV__NINE____SIX____SEVEN____NINE____TWO______FOUR____SIX______ONE__ or gp_EGW__ZERO____ZERO____SEVEN____TWO____ZERO______FOUR____SIX______ONE__ or gp_EGV__NINE____SIX____NINE____NINE____FIVE______FOUR____SIX______ONE__ or gp_EGW__ZERO____FOUR____ONE____FOUR____SEVEN______FOUR____SIX______ONE__ or gp_EGW__ZERO____THREE____SEVEN____ZERO____NINE______FOUR____SIX______ONE__ or gp_EGV__NINE____EIGHT____THREE____EIGHT____ONE______FOUR____SIX______ONE__ or gp_EGV__NINE____EIGHT____THREE____SEVEN____NINE______FOUR____SIX______ONE__ or gp_EGV__NINE____THREE____FIVE____TWO____SEVEN______FOUR____SIX______ONE__ or gp_EGW__ZERO____NINE____SEVEN____EIGHT____THREE______FOUR____SIX______ONE__ or gp_EGV__NINE____THREE____SIX____FOUR____THREE______FOUR____SIX______ONE__ or gp_EGW__ZERO____ONE____EIGHT____ONE____FIVE______FOUR____SIX______ONE__ or gp_EGV__NINE____FOUR____FIVE____TWO____TWO______FOUR____SIX______ONE__ or gp_EGV__NINE____THREE____SIX____FIVE____NINE______FOUR____SIX______ONE__

3. phosphoglycerate kinase
   3-phospho-D-glycerate + ATP <-> 3-phospho-D-glyceroyl-phosphate + ADP  (cytosol)
   Genes: gp_EGW__ZERO____THREE____SEVEN____NINE____THREE______FOUR____SIX______ONE__ or gp_EGW__ZERO____ZERO____THREE____ONE____TWO______FOUR____SIX______ONE__ or gp_EGW__ZERO____SEVEN____SIX____NINE____THREE______FOUR____SIX______ONE__ or gp_EGW__ZERO____FIVE____EIGHT____THREE____THREE______FOUR____SIX______ONE__ or gp_EGW__ZERO____THREE____SEVEN____NINE____TWO______FOUR____SIX______ONE__

4. fructose-1,6-bisphosphatase
   β-D-fructose 1,6-bisphosphate + H2O -> β-D-fructofuranose 6-phosphate + phosphate  (cytosol)
   Genes: gp_EGW__ONE____FOUR____SIX____ONE____SEVEN______FOUR____SIX______ONE__ or gp_EGW__ONE____FOUR____SIX____ONE____SIX______FOUR____SIX______ONE__